One subsystem of SRR9220682.asm1 (Gibbons-Lab/2021_microbiome_course_data), a genome-scale metabolic model of an organism or community that the file does not name: 4 reactions and 4 genes.
The model file names no subsystems; reactions are grouped by the subsystem or pathway that their identifiers have in BiGG, VMH, KEGG or MetaCyc, so a group may be only a fragment of its pathway.

1. Selenate adenylyltransferase, EC 2.7.7.4
   ATP + H+ + Selenate => Adenylylselenate + Diphosphate  (cytosol)
   Genes: k141_16_18 and k141_16_19

2. Adenylyl-selenate kinase, EC 2.7.1.25
   Adenylylselenate + ATP => 3'-Phosphoadenylylselenate + ADP + H+  (cytosol)
   Genes: k141_16_18 and k141_16_19

3. O3-Acetyl-L-serine acetate-lyase (adding hydrogen sulfide), cytosol, EC 2.5.1.47
   O-Acetyl-L-serine + Selenide => Acetate + Selenocysteine  (cytosol)
   Genes: k141_60_64

4. Selenocysteine lyase (nadph)
   NADPH + Selenocysteine => L-Alanine + NADP+ + Selenide  (cytosol)
   Genes: k141_42_106

Genes: k141_60_64, k141_16_18, k141_16_19, k141_42_106

Subsystem: Selenoamino acid metabolism